Alanine and aspartate metabolism in Candidatus Nitrososphaera gargensis Ga9.2
Subsystem of AGORA 1.03 Candidatus Nitrososphaera gargensis Ga9.2, a genome-scale metabolic model of Candidatus Nitrososphaera gargensis Ga9.2. It holds 9 reactions and 11 genes.

1. Alanine dehydrogenase (EC 1.4.1.1)
   L-alanine + H2O + NAD+ ⇌ H+ + NADH + Ammonium + pyruvate  (cytosol)
   Genes: g.238840.CDS.1351

2. Alanine Racemase, EC 5.1.1.1
   L-alanine ⇌ D-alanine  (cytosol)
   Genes: unknown gene

3. D-alanine--D-alanine ligase (EC 6.3.2.4)
   2 D-alanine + ATP → ADP + D-Alanyl-D-alanine + H+ + phosphate  (cytosol)
   Genes: unknown gene

4. N-Acetyl-L-Aspartate Amidohydrolase, EC 3.5.1.14, 3.5.1.15
   N-acetyl-L-aspartate(2-) + H2O → acetate + L-aspartate(1-)  (cytosol)
   Genes: g.238840.CDS.1465

5. Argininosuccinate Synthase, EC 6.3.4.5
   L-aspartate(1-) + ATP + L-citrulline → AMP + N(omega)-(L-Arginino)succinate + H+ + Diphosphate  (cytosol)
   Genes: g.238840.CDS.2277

6. Argininosuccinate Lyase, EC 4.3.2.1
   N(omega)-(L-Arginino)succinate ⇌ L-argininium(1+) + Fumarate  (cytosol)
   Genes: g.238840.CDS.1874

7. Asparagine Synthase (Glutamine-Hydrolysing), EC 6.3.5.4
   L-aspartate(1-) + ATP + L-glutamine + H2O → AMP + L-asparagine + L-glutamate(1-) + H+ + Diphosphate  (cytosol)
   Genes: g.238840.CDS.2548 or g.238840.CDS.2312 or g.238840.CDS.91 or g.238840.CDS.2008

8. Aspartate Transaminase, EC 2.6.1.1
   2-Oxoglutarate + L-aspartate(1-) ⇌ L-glutamate(1-) + Oxaloacetate  (cytosol)
   Genes: g.238840.CDS.1604 or g.238840.CDS.2801

9. L-aspartase, EC 4.3.1.1
   L-aspartate(1-) → Fumarate + Ammonium  (cytosol)
   Genes: g.238840.CDS.2744

Genes: g.238840.CDS.1351, g.238840.CDS.1874, g.238840.CDS.2277, g.238840.CDS.2548, g.238840.CDS.2312, g.238840.CDS.91, g.238840.CDS.2008, g.238840.CDS.2744, g.238840.CDS.1604, g.238840.CDS.2801, g.238840.CDS.1465